SRR9220024.asm1 (Gibbons-Lab/2021_microbiome_course_data): Butanoate metabolism
Organism: an organism or community that the file does not name
15 reactions and 10 genes.
The model file names no subsystems; reactions are grouped by the subsystem or pathway that their identifiers have in BiGG, VMH, KEGG or MetaCyc, so a group may be only a fragment of its pathway.

1. Alcohol dehydrogenase (butanol) NADP depnedent (ALCD4y), EC 1.1.1.-, 1.1.1.1, 1.1.1.188, 1.1.1.2, 1.1.1.21
   Butanol + NADP+ -> Butanal + H+ + NADPH  (cytosol)
   Genes: k141_32_10

2. Butanol synthase (BTS), EC 1.1.1.-
   Butanal + H+ + NADH <-> 1-Butanol + NAD+  (cytosol)
   Genes: k141_32_10 or k141_69_60

3. Butanol synthase (NADPH) (BTS_nadph), EC 1.1.1.-, 1.1.1.1, 1.1.1.188, 1.1.1.2, 1.1.1.21
   Butanal + H+ + NADPH -> 1-Butanol + NADP+  (cytosol)
   Genes: k141_32_10

4. 3-HYDROXYBUTYRATE-DEHYDROGENASE-RXN (BDH), EC 1.1.1.30
   (R)-3-Hydroxybutanoate + NAD+ <-> Acetoacetate + H+ + NADH  (cytosol)
   Genes: k141_6_40

5. BNOCA
   Butanoyl-CoA + H+ + NADPH -> Butanal + CoA + NADP+  (cytosol)
   Genes: k141_32_10

6. Butyryl-coA reductase (NADH) (BTCOARx), EC 1.2.1.10, 1.2.1.57, 1.2.1.87
   Butanoyl-CoA + H+ + NADH -> Butanal + CoA + NAD+  (cytosol)
   Genes: k141_32_10

7. Butyrate kinase (BUTKr), EC 2.7.2.7
   ATP + Butyrate (n-C4:0) <-> ADP + Butanoyl phosphate  (cytosol)

8. Phosphate butyryltransferase (PBUTT), EC 2.3.1.19
   Butanoyl-CoA + Phosphate <-> Butanoyl phosphate + CoA  (cytosol)
   Genes: k141_15_313

9. HCO3 equilibration reaction (HCO3E), EC 4.2.1.1
   CO2 + H2O <-> H+ + Bicarbonate  (cytosol)
   Genes: none (spontaneous)

10. HMGL_2
   Hydroxymethylglutaryl CoA -> Acetoacetate + Acetyl-CoA  (cytosol)
   Genes: k141_12_188

11. AAAN
   Acetaldehyde + Acetyl-CoA + H+ + NADH <-> S-acetoin + CoA + NAD+  (cytosol)
   Genes: k141_53_158 and k141_65_47 and k141_65_48

12. Acetoin dehydrogenase (ACTD), EC 1.1.1.303
   R Acetoin + NAD+ -> Diacetyl + H+ + NADH  (cytosol)
   Genes: k141_29_36

13. ACTD_1
   Diacetyl + NADH + H+ -> R Acetoin + NAD+  (cytosol)
   Genes: k141_20_8

14. Acetoin dehydrogenase (ACTDa)
   R Acetoin + NADP+ -> Diacetyl + H+ + NADPH  (cytosol)
   Genes: k141_29_36

15. SAOR
   Diacetyl + NADH + H+ -> S-acetoin + NAD+  (cytosol)
   Genes: k141_20_8